# Cardiolipin Biosynthesis CL(a-13:0/18:2(9Z,11Z)/a-21:0/i-18:0)[rac] (SMP0352329)

Organism: Homo sapiens
Category: Metabolite Pathway / Metabolic

## Description
Cardiolipin (CL) is an important component of the inner mitochondrial membrane where it constitutes about 20% of the total lipid composition. It is essential for the optimal function of numerous enzymes that are involved in mitochondrial energy metabolism (Wikipedia). Cardiolipin biosynthesis occurs mainly in the mitochondria, but there also exists an alternative synthesis route for CDP-diacylglycerol that takes place in the endoplasmic reticulum. This second route may supplement this pathway. All membrane-localized enzymes are coloured dark green in the image. First, dihydroxyacetone phosphate (or glycerone phosphate) from glycolysis is used by the cytosolic enzyme glycerol-3-phosphate dehydrogenase [NAD(+)] to synthesize sn-glycerol 3-phosphate. Second, the mitochondrial outer membrane enzyme glycerol-3-phosphate acyltransferase esterifies an acyl-group to the sn-1 position of sn-glycerol 3-phosphate to form 1-acyl-sn-glycerol 3-phosphate (lysophosphatidic acid or LPA). Third, the enzyme 1-acyl-sn-glycerol-3-phosphate acyltransferase converts LPA into phosphatidic acid (PA or 1,2-diacyl-sn-glycerol 3-phosphate) by esterifying an acyl-group to the sn-2 position of the glycerol backbone. PA is then transferred to the inner mitochondrial membrane to continue cardiolipin synthesis. Fourth, magnesium-dependent phosphatidate cytidylyltransferase catalyzes the conversion of PA into CDP-diacylglycerol. Fifth, CDP-diacylglycerol--glycerol-3-phosphate 3-phosphatidyltransferase synthesizes phosphatidylglycerophosphate (PGP). Sixth, phosphatidylglycerophosphatase and protein-tyrosine phosphatase dephosphorylates PGP to form phosphatidylglycerol (PG). Last, cardiolipin synthase catalyzes the synthesis of cardiolipin by transferring a phosphatidyl group from a second CDP-diacylglycerol to PG. It requires a divalent metal cation cofactor.

## Reactions among these elements
1. Dihydroxyacetone phosphate + NADH => Glycerol 3-phosphate + NAD; enzyme: Glycerol-3-phosphate dehydrogenase [NAD(+)], cytoplasmic (GPD1)
2. Anteisotridecanoyl-CoA + Glycerol 3-phosphate => Coenzyme A + LysoPA(a-13:0/0:0); enzyme: Glycerol-3-phosphate acyltransferase (GPAM)
3. LysoPA(a-13:0/0:0) + (9Z,11Z)-Octadecadienoyl-CoA => PA(a-13:0/18:2(9Z,11Z)) + Coenzyme A; enzyme: 1-Acyl-sn-glycerol-3-phosphate acyltransferase epsilon (AGPAT5)
4. Cytidine triphosphate + PA(a-13:0/18:2(9Z,11Z)) => Pyrophosphate + CDP-DG(a-13:0/18:2(9Z,11Z)); enzyme: Phosphatidate cytidylyltransferase 2 (CDS2)
5. CDP-DG(a-13:0/18:2(9Z,11Z)) + Glycerol 3-phosphate => PGP(a-13:0/18:2(9Z,11Z)) + Cytidine monophosphate; enzyme: CDP-diacylglycerol--glycerol-3-phosphate 3-phosphatidyltransferase, mitochondrial (PGS1)

## Proteins
Glycerol-3-phosphate dehydrogenase [NAD(+)], cytoplasmic (GPD1, P21695); 1-Acyl-sn-glycerol-3-phosphate acyltransferase epsilon (AGPAT5, Q9NUQ2); Phosphatidate cytidylyltransferase 2 (CDS2, O95674); CDP-diacylglycerol--glycerol-3-phosphate 3-phosphatidyltransferase, mitochondrial (PGS1, Q32NB8); Phosphatidylglycerophosphatase and protein-tyrosine phosphatase 1 (PTPMT1, Q8WUK0); Cardiolipin synthase (CRLS1, Q9UJA2)

## Metabolites
(9Z,11Z)-Octadecadienoyl-CoA; Anteisotridecanoyl-CoA; CDP-DG(a-13:0/18:2(9Z,11Z)); CDP-DG(a-21:0/i-18:0); Cytidine monophosphate; Cytidine triphosphate; Dihydroxyacetone phosphate; Glycerol 3-phosphate; LysoPA(a-13:0/0:0); NAD; NADH; PA(a-13:0/18:2(9Z,11Z)); PG(16:0/16:0); PGP(a-13:0/18:2(9Z,11Z))

## References
PMID 16678169, PMID 21173190, PMID 22409430, PMID 16460752, PMID 24549054, PMID 7772607, PMID 14702039, PMID 17974005